Butanoate metabolism in an organism or community that the file does not name
Subsystem of 1124 (emmaatlls/git_repository_emma), a genome-scale metabolic model of an organism or community that the file does not name. It holds 13 reactions and 15 genes.
The model file names no subsystems; reactions are grouped by the subsystem or pathway that their identifiers have in BiGG, VMH, KEGG or MetaCyc, so a group may be only a fragment of its pathway.

- Butanol + NADP+ -> Butanal + H+ + NADPH in the cytosol. Alcohol dehydrogenase (butanol) NADP depnedent (EC 1.1.1.-, 1.1.1.1, 1.1.1.188, 1.1.1.2, 1.1.1.21), encoded by NDLJNA_04371. KEGG R03545; MetaNetX MNXR95729.
- Butanal + H+ + NADH <-> 1-Butanol + NAD+ in the cytosol. Butanol synthase (EC 1.1.1.-), encoded by NDLJNA_02416 or NDLJNA_02871. Rhea 33199, 33200; KEGG R03544; MetaNetX MNXR95728.
- Butanal + H+ + NADPH -> 1-Butanol + NADP+ in the cytosol. Butanol synthase (NADPH) (EC 1.1.1.-, 1.1.1.1, 1.1.1.188, 1.1.1.2, 1.1.1.21), no gene assigned. KEGG R03545; MetaNetX MNXR95729.
- (R)-3-Hydroxybutanoate + NAD+ <-> Acetoacetate + H+ + NADH in the cytosol. 3-HYDROXYBUTYRATE-DEHYDROGENASE-RXN (EC 1.1.1.30), encoded by NDLJNA_03199 or NDLJNA_03979. Rhea 20521, 20522; KEGG R01361; MetaNetX MNXR96232.
- CO2 + H2O <-> H+ + Bicarbonate in the cytosol. HCO3 equilibration reaction (EC 4.2.1.1), encoded by NDLJNA_03591 or NDLJNA_03592 or NDLJNA_03665 (can also be spontaneous). Rhea 10748, 10749; KEGG R00132, R10092; MetaNetX MNXR100482.
- Hydroxymethylglutaryl CoA -> Acetoacetate + Acetyl-CoA in the cytosol. HMGL_2, encoded by NDLJNA_02624.
- Acetaldehyde + Acetyl-CoA + H+ + NADH <-> S-acetoin + CoA + NAD+ in the cytosol. AAAN, encoded by NDLJNA_01801.
- Crotonoyl-CoA + H+ + NADPH -> Butanoyl-CoA + NADP+ in the cytosol. T2ECR, encoded by NDLJNA_02831.
- 4 H+ + Vinylacetyl-CoA <-> Crotonyl-CoA in the cytosol. VACOAI_2, no gene assigned.
- R Acetoin + NAD+ -> Diacetyl + H+ + NADH in the cytosol. Acetoin dehydrogenase (EC 1.1.1.303), encoded by NDLJNA_02762 or NDLJNA_03437 or NDLJNA_04506. Rhea 22900, 22901; KEGG R02855; MetaNetX MNXR95419.
- Diacetyl + NADH + H+ -> R Acetoin + NAD+ in the cytosol. ACTD_1, encoded by NDLJNA_04582.
- R Acetoin + NADP+ -> Diacetyl + H+ + NADPH in the cytosol. Acetoin dehydrogenase, encoded by NDLJNA_03437 or NDLJNA_04506. KEGG R02856; MetaNetX MNXR95421.
- Diacetyl + NADH + H+ -> S-acetoin + NAD+ in the cytosol. SAOR, encoded by NDLJNA_04582.